370_genome (pavan-kumar-s/community_modelling): wax esters biosynthesis II
Organism: an organism or community that the file does not name
33 reactions and 4 genes.

1. Butanoate:CoA ligase (AMP-forming), EC 6.2.1.3
   ATP + CoA + Butyrate -> H+ + AMP + PPi + Butyryl-CoA  (cytosol)
   Genes: NODE_1_938702_936915 or NODE_1_547696_545921 or NODE_2_264072_262264 or NODE_3_23085_24905
   KEGG R01176; MetaNetX MNXR106852

2. Palmitate:CoA ligase (AMP-forming), EC 6.2.1.3
   ATP + CoA + Palmitate -> H+ + AMP + PPi + Palmitoyl-CoA  (cytosol)
   Genes: NODE_1_938702_936915 or NODE_1_547696_545921 or NODE_2_264072_262264 or NODE_3_23085_24905
   KEGG R01280; MetaNetX MNXR99153

3. FACOAL140(ISO), EC 6.2.1.3
   ATP + CoA + fa1 -> AMP + PPi + fa1coa  (cytosol)
   Genes: NODE_1_938702_936915 or NODE_1_547696_545921 or NODE_2_264072_262264 or NODE_3_23085_24905

4. FACOAL150(anteiso), EC 6.2.1.3
   ATP + CoA + fa4 -> AMP + PPi + fa4coa  (cytosol)
   Genes: NODE_1_938702_936915 or NODE_1_547696_545921 or NODE_2_264072_262264 or NODE_3_23085_24905

5. FACOAL150(ISO), EC 6.2.1.3
   ATP + CoA + fa3 -> AMP + PPi + fa3coa  (cytosol)
   Genes: NODE_1_938702_936915 or NODE_1_547696_545921 or NODE_2_264072_262264 or NODE_3_23085_24905

6. FACOAL160(ISO), EC 6.2.1.3
   ATP + CoA + fa6 -> AMP + PPi + fa6coa  (cytosol)
   Genes: NODE_1_938702_936915 or NODE_1_547696_545921 or NODE_2_264072_262264 or NODE_3_23085_24905

7. FACOAL170(anteiso), EC 6.2.1.3
   ATP + CoA + fa12 -> AMP + PPi + fa12coa  (cytosol)
   Genes: NODE_1_938702_936915 or NODE_1_547696_545921 or NODE_2_264072_262264 or NODE_3_23085_24905

8. FACOAL170(ISO), EC 6.2.1.3
   ATP + CoA + fa11 -> AMP + PPi + fa11coa  (cytosol)
   Genes: NODE_1_938702_936915 or NODE_1_547696_545921 or NODE_2_264072_262264 or NODE_3_23085_24905

9. acyl-coenzyme A ligase, EC 6.2.1.3
   ATP + CoA + Myristic acid -> H+ + AMP + PPi + Myristoyl-CoA  (cytosol)
   Genes: NODE_1_938702_936915 or NODE_1_547696_545921 or NODE_2_264072_262264 or NODE_3_23085_24905

10. fatty-acid-CoA ligase (decanoate transport via vectoral Co-A coupling), EC 6.2.1.3
   ATP [cytosol] + CoA [cytosol] + H+ [extracellular space] + Decanoate [extracellular space] -> 2 H+ [cytosol] + AMP [cytosol] + PPi [cytosol] + Decanoyl-CoA [cytosol]
   Genes: NODE_1_938702_936915 or NODE_1_547696_545921 or NODE_2_264072_262264 or NODE_3_23085_24905

11. fatty-acid-CoA ligase (dodecanoate transport via vectoral Co-A coupling), EC 6.2.1.3
   ATP [cytosol] + CoA [cytosol] + H+ [extracellular space] + ddca [extracellular space] -> 2 H+ [cytosol] + AMP [cytosol] + PPi [cytosol] + Lauroyl-CoA [cytosol]
   Genes: NODE_1_938702_936915 or NODE_1_547696_545921 or NODE_2_264072_262264 or NODE_3_23085_24905

12. fatty-acid-CoA ligase (tetradecanoate transport via vectoral Co-A coupling), EC 6.2.1.3
   ATP [cytosol] + CoA [cytosol] + H+ [extracellular space] + Myristic acid [extracellular space] -> 2 H+ [cytosol] + AMP [cytosol] + PPi [cytosol] + Myristoyl-CoA [cytosol]
   Genes: NODE_1_938702_936915 or NODE_1_547696_545921 or NODE_2_264072_262264 or NODE_3_23085_24905

13. fatty-acid-CoA ligase (tetradecenoate transport via vectoral Co-A coupling), EC 6.2.1.3
   ATP [cytosol] + CoA [cytosol] + H+ [extracellular space] + tetradecenoate [extracellular space] -> H+ [cytosol] + AMP [cytosol] + PPi [cytosol] + Tetradecenoyl-CoA [cytosol]
   Genes: NODE_1_938702_936915 or NODE_1_547696_545921 or NODE_2_264072_262264 or NODE_3_23085_24905

14. fatty-acid-CoA ligase (hexadecanoate transport via vectoral Co-A coupling), EC 6.2.1.3
   ATP [cytosol] + CoA [cytosol] + H+ [extracellular space] + Palmitate [extracellular space] -> 2 H+ [cytosol] + AMP [cytosol] + PPi [cytosol] + Palmitoyl-CoA [cytosol]
   Genes: NODE_1_938702_936915 or NODE_1_547696_545921 or NODE_2_264072_262264 or NODE_3_23085_24905

15. fatty-acid-CoA ligase (hexadecenoate transport via vectoral Co-A coupling), EC 6.2.1.3
   ATP [cytosol] + CoA [cytosol] + H+ [extracellular space] + hexadecenoate [extracellular space] -> H+ [cytosol] + AMP [cytosol] + PPi [cytosol] + Hexadecenoyl-CoA [cytosol]
   Genes: NODE_1_938702_936915 or NODE_1_547696_545921 or NODE_2_264072_262264 or NODE_3_23085_24905

16. fatty-acid-CoA ligase (octadecanoate transport via vectoral Co-A coupling), EC 6.2.1.3
   ATP [cytosol] + CoA [cytosol] + H+ [extracellular space] + ocdca [extracellular space] -> 2 H+ [cytosol] + AMP [cytosol] + PPi [cytosol] + strcoa [cytosol]
   Genes: NODE_1_938702_936915 or NODE_1_547696_545921 or NODE_2_264072_262264 or NODE_3_23085_24905

17. fatty-acid-CoA ligase (octadecenoate transport via vectoral Co-A coupling), EC 6.2.1.3
   ATP [cytosol] + CoA [cytosol] + H+ [extracellular space] + octadecenoate [extracellular space] -> H+ [cytosol] + AMP [cytosol] + PPi [cytosol] + Octadecenoyl-CoA [cytosol]
   Genes: NODE_1_938702_936915 or NODE_1_547696_545921 or NODE_2_264072_262264 or NODE_3_23085_24905

18. fatty-acid-CoA ligase (hexanoate transport via vectoral Co-A coupling), EC 6.2.1.3
   ATP [cytosol] + CoA [cytosol] + H+ [extracellular space] + Hexanoate [extracellular space] -> 2 H+ [cytosol] + AMP [cytosol] + PPi [cytosol] + Hexanoyl-CoA [cytosol]
   Genes: NODE_1_938702_936915 or NODE_1_547696_545921 or NODE_2_264072_262264 or NODE_3_23085_24905

19. fatty-acid-CoA ligase (octanoate transport via vectoral Co-A coupling), EC 6.2.1.3
   ATP [cytosol] + CoA [cytosol] + H+ [extracellular space] + octanoate [extracellular space] -> 2 H+ [cytosol] + AMP [cytosol] + PPi [cytosol] + Octanoyl-CoA [cytosol]
   Genes: NODE_1_938702_936915 or NODE_1_547696_545921 or NODE_2_264072_262264 or NODE_3_23085_24905

20. octanoyl-CoA ligase, EC 6.2.1.3
   ATP + CoA + octanoate -> H+ + AMP + PPi + Octanoyl-CoA  (cytosol)
   Genes: NODE_1_938702_936915 or NODE_1_547696_545921 or NODE_2_264072_262264 or NODE_3_23085_24905
   MetaNetX MNXR99205

21. fatty-acid--CoA ligase (octadecynoate), EC 6.2.1.3
   ATP + CoA + octadecynoate -> AMP + PPi + Octadecynoyl-CoA  (cytosol)
   Genes: NODE_1_938702_936915 or NODE_1_547696_545921 or NODE_2_264072_262264 or NODE_3_23085_24905

22. acyl-coenzyme A ligase, EC 6.2.1.3
   ATP + CoA + ocdca -> H+ + AMP + PPi + strcoa  (cytosol)
   Genes: NODE_1_938702_936915 or NODE_1_547696_545921 or NODE_2_264072_262264 or NODE_3_23085_24905
   MetaNetX MNXR99164

23. acyl-coenzyme A ligase, EC 6.2.1.3
   ATP + CoA + ddca -> H+ + AMP + PPi + Lauroyl-CoA  (cytosol)
   Genes: NODE_1_938702_936915 or NODE_1_547696_545921 or NODE_2_264072_262264 or NODE_3_23085_24905
   MetaNetX MNXR120051

24. fatty-acid--CoA ligase (decanoate), peroxisomal, EC 6.2.1.3
   ATP + CoA + Decanoate -> H+ + AMP + PPi + Decanoyl-CoA  (cytosol)
   Genes: NODE_1_938702_936915 or NODE_1_547696_545921 or NODE_2_264072_262264 or NODE_3_23085_24905
   MetaNetX MNXR118203

25. fatty-acid--CoA ligase (Iso-C16:1), EC 6.2.1.3
   ATP + CoA + Fatty acid (Iso-C16:1) <-> H+ + AMP + PPi + Iso-C16:1 CoA  (cytosol)
   Genes: NODE_1_938702_936915 or NODE_1_547696_545921 or NODE_2_264072_262264 or NODE_3_23085_24905

26. fatty-acid--CoA ligase (anteiso-C17:1), EC 6.2.1.3
   ATP + CoA + Fatty acid (Anteiso-C17:1) <-> H+ + AMP + PPi + Anteiso-C17:1 CoA  (cytosol)
   Genes: NODE_1_938702_936915 or NODE_1_547696_545921 or NODE_2_264072_262264 or NODE_3_23085_24905

27. fatty-acid--CoA ligase (Iso-C17:1), EC 6.2.1.3
   ATP + CoA + Fatty acid (Iso-C17:1) <-> H+ + AMP + PPi + Iso-C17:1 CoA  (cytosol)
   Genes: NODE_1_938702_936915 or NODE_1_547696_545921 or NODE_2_264072_262264 or NODE_3_23085_24905

28. fatty-acid--CoA ligase (Iso-C14:0), EC 6.2.1.3
   ATP + CoA + fa1 -> AMP + PPi + Iso-C14:0 CoA  (cytosol)
   Genes: NODE_1_938702_936915 or NODE_1_547696_545921 or NODE_2_264072_262264 or NODE_3_23085_24905

29. fatty-acid--CoA ligase (anteiso-C15:0), EC 6.2.1.3
   ATP + CoA + fa4 -> AMP + PPi + Anteiso-C15:0 CoA  (cytosol)
   Genes: NODE_1_938702_936915 or NODE_1_547696_545921 or NODE_2_264072_262264 or NODE_3_23085_24905

30. fatty-acid--CoA ligase (Iso-C15:0), EC 6.2.1.3
   ATP + CoA + fa3 -> AMP + PPi + Iso-C15:0 CoA  (cytosol)
   Genes: NODE_1_938702_936915 or NODE_1_547696_545921 or NODE_2_264072_262264 or NODE_3_23085_24905

31. fatty-acid--CoA ligase (Iso-C16:0), EC 6.2.1.3
   ATP + CoA + fa6 -> AMP + PPi + Iso-C16:0 CoA  (cytosol)
   Genes: NODE_1_938702_936915 or NODE_1_547696_545921 or NODE_2_264072_262264 or NODE_3_23085_24905

32. fatty-acid--CoA ligase (Iso-C17:0), EC 6.2.1.3
   ATP + CoA + fa11 -> AMP + PPi + Iso-C17:0 CoA  (cytosol)
   Genes: NODE_1_938702_936915 or NODE_1_547696_545921 or NODE_2_264072_262264 or NODE_3_23085_24905

33. acyl coa transferase (c18:1(c9)), EC 6.2.1.3
   ATP + CoA + Oleate -> H+ + AMP + PPi + cis-octadec-9-enoyl-coa  (cytosol)
   Genes: NODE_1_938702_936915 or NODE_1_547696_545921 or NODE_2_264072_262264 or NODE_3_23085_24905
   MetaNetX MNXR122919

Genes: NODE_1_938702_936915, NODE_1_547696_545921, NODE_2_264072_262264, NODE_3_23085_24905